Path2Models BMID000000141630: Fatty acid degradation
Organism: Salmonella enterica subsp. enterica serovar Typhi str. P-stx-12
33 reactions and 14 genes.
The model assigns no subsystems; reactions are grouped by the KEGG pathway of their KEGG reaction, so a group may be only a fragment of its pathway. Arrows are two-way because the pipeline did not curate directions.

- H(+) + palmitoyl-CoA + FAD <=> H(+) + FADH2 + (E)-hexadec-2-enoyl-CoA in the intracellular. Palmitoyl-CoA:oxygen 2-oxidoreductase (EC 1.3.3.6, 1.3.8.7, 1.3.8.8, 1.3.8.9, 1.3.99.-, 1.3.99.13, 1.3.99.3), encoded by STBHUCCB_26930.
- H2O + (E)-hexadec-2-enoyl-CoA <=> (S)-3-hydroxypalmitoyl-CoA in the intracellular. (S)-3-Hydroxyhexadecanoyl-CoA hydro-lyase (EC 4.2.1.17, 4.2.1.74), encoded by STBHUCCB_35030 or STBHUCCB_5130.
- H(+) + NADH(2-) + 3-oxopalmitoyl-CoA(4-) <=> NAD(+) + (S)-3-hydroxypalmitoyl-CoA in the intracellular. (S)-3-Hydroxyhexadecanoyl-CoA:NAD+ oxidoreductase (EC 1.1.1.211, 1.1.1.35), encoded by STBHUCCB_35030 or STBHUCCB_5130.
- H(+) + NADH(2-) + acetoacetyl-CoA(4-) <=> (S)-3-hydroxybutanoyl-CoA(4-) + NAD(+) in the intracellular. (S)-3-Hydroxybutanoyl-CoA:NAD+ oxidoreductase (EC 1.1.1.157, 1.1.1.211, 1.1.1.35), encoded by STBHUCCB_35030 or STBHUCCB_5130.
- H2O + crotonoyl-CoA(4-) <=> (S)-3-hydroxybutanoyl-CoA(4-) in the intracellular. (S)-3-Hydroxybutanoyl-CoA hydro-lyase (EC 4.2.1.-, 4.2.1.116, 4.2.1.17, 4.2.1.55), encoded by STBHUCCB_35030 or STBHUCCB_5130.
- (R)-3-hydroxybutanoyl-CoA(4-) <=> (S)-3-hydroxybutanoyl-CoA(4-) in the intracellular. (S)-3-Hydroxybutanoyl-CoA 3-epimerase (EC 5.1.2.3), encoded by STBHUCCB_35030 or STBHUCCB_5130.
- H(+) + NADH(2-) + 3-oxohexanoyl-CoA <=> (S)-3-hydroxyhexanoyl-CoA + NAD(+) in the intracellular. (S)-hydroxyhexanoyl-CoA:NAD+ oxidoreductase (EC 1.1.1.211, 1.1.1.35), encoded by STBHUCCB_35030 or STBHUCCB_5130.
- H2O + trans-hex-2-enoyl-CoA <=> (S)-3-hydroxyhexanoyl-CoA in the intracellular. (S)-Hydroxyhexanoyl-CoA hydro-lyase (EC 4.2.1.-, 4.2.1.17, 4.2.1.74), encoded by STBHUCCB_35030 or STBHUCCB_5130.
- H(+) + NADH(2-) + 3-oxooctanoyl-CoA <=> (S)-3-hydroxyoctanoyl-CoA + NAD(+) in the intracellular. (S)-hydroxyoctanoyl-CoA:NAD+ oxidoreductase (EC 1.1.1.211, 1.1.1.35), encoded by STBHUCCB_35030 or STBHUCCB_5130.
- H2O + trans-oct-2-enoyl-CoA <=> (S)-3-hydroxyoctanoyl-CoA in the intracellular. (S)-Hydroxyoctanoyl-CoA hydro-lyase (EC 4.2.1.17, 4.2.1.74), encoded by STBHUCCB_35030 or STBHUCCB_5130.
- H(+) + NADH(2-) + 3-oxodecanoyl-CoA <=> (S)-3-hydroxydecanoyl-CoA + NAD(+) in the intracellular. (S)-hydroxydecanoyl-CoA:NAD+ oxidoreductase (EC 1.1.1.211, 1.1.1.35), encoded by STBHUCCB_35030 or STBHUCCB_5130.
- H2O + trans-dec-2-enoyl-CoA <=> (S)-3-hydroxydecanoyl-CoA in the intracellular. (S)-Hydroxydecanoyl-CoA hydro-lyase (EC 4.2.1.17, 4.2.1.74), encoded by STBHUCCB_35030 or STBHUCCB_5130.
- H(+) + NADH(2-) + 3-oxolauroyl-CoA <=> (S)-3-hydroxylauroyl-CoA + NAD(+) in the intracellular. (S)-3-hydroxydodecanoyl-CoA:NAD+ oxidoreductase (EC 1.1.1.211, 1.1.1.35), encoded by STBHUCCB_35030 or STBHUCCB_5130.
- H2O + trans-dodec-2-enoyl-CoA(4-) <=> (S)-3-hydroxylauroyl-CoA in the intracellular. (S)-3-Hydroxydodecanoyl-CoA hydro-lyase (EC 4.2.1.17, 4.2.1.74), encoded by STBHUCCB_35030 or STBHUCCB_5130.
- H(+) + NADH(2-) + aldehyde <=> NAD(+) + a primary alcohol in the intracellular. primary_alcohol:NAD+ oxidoreductase (EC 1.1.1.1, 1.1.1.71), encoded by STBHUCCB_15790 or STBHUCCB_17650 or MetaCyc_GH9O_1491_MONOMER or MetaCyc_GH9O_1728_MONOMER or MetaCyc_GH9O_2684_MONOMER.
- H(+) + NADH(2-) + 3-oxotetradecanoyl-CoA <=> (S)-3-hydroxytetradecanoyl-CoA + NAD(+) in the intracellular. (S)-3-Hydroxytetradecanoyl-CoA:NAD+ oxidoreductase (EC 1.1.1.211, 1.1.1.35), encoded by STBHUCCB_35030 or STBHUCCB_5130.
- H2O + trans-tetradec-2-enoyl-CoA <=> (S)-3-hydroxytetradecanoyl-CoA in the intracellular. (S)-3-Hydroxytetradecanoyl-CoA hydro-lyase (EC 4.2.1.17, 4.2.1.74), encoded by STBHUCCB_35030 or STBHUCCB_5130.
- H(+) + FADH2 + trans-dec-2-enoyl-CoA <=> H(+) + decanoyl-CoA + FAD in the intracellular. Decanoyl-CoA:(acceptor) 2,3-oxidoreductase (EC 1.3.3.6, 1.3.8.7, 1.3.8.8, 1.3.99.-, 1.3.99.13, 1.3.99.3), encoded by STBHUCCB_26930.
- CoA + 3-oxolauroyl-CoA <=> acetyl-CoA(4-) + decanoyl-CoA in the intracellular. Decanoyl-CoA:acetyl-CoA C-acyltransferase (EC 2.3.1.155, 2.3.1.16, 2.3.1.9), encoded by STBHUCCB_5120.
- CoA + 3-oxohexanoyl-CoA <=> acetyl-CoA(4-) + butanoyl-CoA in the intracellular. butanoyl-CoA:acetyl-CoA C-butanoyltransferase (EC 2.3.1.155, 2.3.1.16, 2.3.1.9), encoded by STBHUCCB_30890 or STBHUCCB_5120.
- CoA + 3-oxooctanoyl-CoA <=> acetyl-CoA(4-) + hexanoyl-CoA in the intracellular. Hexanoyl-CoA:acetyl-CoA C-acyltransferase (EC 2.3.1.155, 2.3.1.16, 2.3.1.9), encoded by STBHUCCB_5120.
- CoA + 3-oxodecanoyl-CoA <=> acetyl-CoA(4-) + octanoyl-CoA(4-) in the intracellular. Octanoyl-CoA:acetyl-CoA C-acyltransferase (EC 2.3.1.155, 2.3.1.16, 2.3.1.9), encoded by STBHUCCB_5120.
- CoA + 3-oxotetradecanoyl-CoA <=> acetyl-CoA(4-) + lauroyl-CoA(4-) in the intracellular. Lauroyl-CoA:acetyl-CoA C-acyltransferase (EC 2.3.1.155, 2.3.1.16, 2.3.1.9), encoded by STBHUCCB_5120.
- CoA + 3-oxopalmitoyl-CoA(4-) <=> acetyl-CoA(4-) + myristoyl-CoA(4-) in the intracellular. myristoyl-CoA:acetylCoA C-myristoyltransferase (EC 2.3.1.155, 2.3.1.16, 2.3.1.9), encoded by STBHUCCB_5120.
- CoA + acetoacetyl-CoA(4-) <=> 2 acetyl-CoA(4-) in the intracellular. Acetyl-CoA:acetyl-CoA C-acetyltransferase (EC 2.3.1.16, 2.3.1.9), encoded by STBHUCCB_30890.
- H(+) + myristoyl-CoA(4-) + FAD <=> H(+) + FADH2 + trans-tetradec-2-enoyl-CoA in the intracellular. Tetradecanoyl-CoA:(acceptor) 2,3-oxidoreductase (EC 1.3.3.6, 1.3.8.7, 1.3.8.8, 1.3.8.9, 1.3.99.-, 1.3.99.13, 1.3.99.3), encoded by STBHUCCB_26930.
- H(+) + lauroyl-CoA(4-) + FAD <=> H(+) + FADH2 + trans-dodec-2-enoyl-CoA(4-) in the intracellular. Lauroyl-CoA:(acceptor) 2,3-oxidoreductase (EC 1.3.3.6, 1.3.8.7, 1.3.8.8, 1.3.99.-, 1.3.99.13, 1.3.99.3), encoded by STBHUCCB_26930.
- H(+) + octanoyl-CoA(4-) + FAD <=> H(+) + FADH2 + trans-oct-2-enoyl-CoA in the intracellular. Octanoyl-CoA:oxygen 2-oxidoreductase (EC 1.3.3.6, 1.3.8.7, 1.3.8.8, 1.3.99.-, 1.3.99.13, 1.3.99.3), encoded by STBHUCCB_26930.
- H(+) + FADH2 + trans-hex-2-enoyl-CoA <=> H(+) + hexanoyl-CoA + FAD in the intracellular. Hexanoyl-CoA:(acceptor) 2,3-oxidoreductase (EC 1.3.3.6, 1.3.8.1, 1.3.8.7, 1.3.8.8, 1.3.99.-, 1.3.99.13, 1.3.99.2, 1.3.99.3), encoded by STBHUCCB_26930.
- H(+) + crotonoyl-CoA(4-) + FADH2 <=> H(+) + butanoyl-CoA + FAD in the intracellular. Butanoyl-CoA:oxygen 2-oxidoreductase (EC 1.3.3.6, 1.3.8.1, 1.3.8.7, 1.3.99.-, 1.3.99.2, 1.3.99.3), encoded by STBHUCCB_26930.
- ATP + oleate + holo-[acyl-carrier protein] <=> diphosphate(3-) + AMP + acyl-[acyl-carrier protein] in the intracellular. Long-chain-fatty-acid:[acyl-carrier-protein] ligase (AMP-forming) (EC 6.2.1.20), encoded by STBHUCCB_30770 or MetaCyc_GH9O_3736_MONOMER.
- diphosphate(3-) + AMP + palmitoyl-CoA <=> palmitate + CoA + ATP in the intracellular. Palmitate:CoA ligase (AMP-forming) (EC 6.2.1.12, 6.2.1.3), encoded by STBHUCCB_11340 or MetaCyc_GH9O_1395_MONOMER.
- trans,cis-Lauro-2,6-dienoyl-CoA <=> cis,cis-3,6-Dodecadienoyl-CoA in the intracellular. cis,cis-3,6-Dodecadienoyl-CoA delta3-cis-delta2-trans-isomerase (EC 5.3.3.8), encoded by STBHUCCB_35030 or STBHUCCB_5130.

Genes: STBHUCCB_26930, STBHUCCB_35030, STBHUCCB_5130, STBHUCCB_30770, MetaCyc_GH9O_3736_MONOMER, STBHUCCB_30890, STBHUCCB_5120, STBHUCCB_15790, STBHUCCB_17650, MetaCyc_GH9O_1491_MONOMER, MetaCyc_GH9O_1728_MONOMER, MetaCyc_GH9O_2684_MONOMER, STBHUCCB_11340, MetaCyc_GH9O_1395_MONOMER